Bacteroides_thetaiotaomicron (ChildrenGutMicrobialGEMs): Fructose and mannose metabolism
Organism: Bacteroides thetaiotaomicron
10 reactions.

- NADP + GDP-L-fucose <=> H+ + NADPH + GDP-4-dehydro-D-rhamnose in the cyrosol. GDP-L-fucose:NADP+ 4-oxidoreductase (3,5-epimerizing) (EC 1.1.1.271), no gene assigned.
- GDP + D-Mannose1-phosphate <=> H+ + Phosphate + GDP-mannose in the cyrosol. GDP:D-mannose-1-phosphate guanylyltransferase (EC 2.7.7.22), no gene assigned.
- GTP + D-Mannose1-phosphate <=> PPi + GDP-mannose in the cyrosol. GTP:alpha-D-mannose-1-phosphate guanylyltransferase (EC 2.7.7.13), no gene assigned.
- D-fructose-1-phosphate <=> Glycerone-phosphate + D-Glyceraldehyde in the cyrosol. D-Fructose 1-phosphate D-glyceraldehyde-3-phosphate-lyase (EC 4.1.2.13), no gene assigned.
- L-Fuculose1-phosphate <=> Glycerone-phosphate + L-Lactaldehyde in the cyrosol. L-Fuculose-1-phosphate lactaldehyde-lyase (EC 4.1.2.17), no gene assigned.
- L-Rhamnulose 1-phosphate <=> Glycerone-phosphate + L-Lactaldehyde in the cyrosol. L-Rhamnulose-1-phosphate lactaldehyde-lyase (EC 4.1.2.19), no gene assigned.
- L-Rhamnose <=> L-Rhamnulose in the cyrosol. L-Rhamnose ketol-isomerase (EC 5.3.1.14), no gene assigned.
- ATP + L-Rhamnulose <=> ADP + L-Rhamnulose 1-phosphate in the cyrosol. ATP:L-rhamnulose 1-phosphotransferase (EC 2.7.1.5), no gene assigned.
- L-Fucose <=> L-Fuculose in the cyrosol. L-Fucose ketol-isomerase (EC 5.3.1.25), no gene assigned.
- ATP + L-Fuculose <=> ADP + L-Fuculose1-phosphate in the cyrosol. ATP:L-fuculose 1-phosphotransferase (EC 2.7.1.51), no gene assigned.